A KEGG organism pathway
Organism: Chitinophaga pinensis (Prokaryotes > Bacteria > Bacteroidota > Chitinophaga) (part 7 of 8)
Genes are placed on KEGG's reference pathway by orthology. The organism may not use every step.

## Further reactions
  (S)-3-Methyl-2-oxopentanoic acid <=> [Dihydrolipoyllysine-residue (2-methylpropanoyl)transferase] S-(2-methylbutanoyl)dihydrolipoyllysine. (S)-3-Methyl-2-oxopentanoic acid + Enzyme N6-(lipoyl)lysine <=> [Dihydrolipoyllysine-residue (2-methylpropanoyl)transferase] S-(2-methylbutanoyl)dihydrolipoyllysine + CO2 (R04225, EC 1.2.4.4). Catalysed by 2-oxoisovalerate dehydrogenase E1 component: Cpin_0808, Cpin_1538.
  alpha-D-Glucose <=> D-Fructose (R00878, EC 5.3.1.5). Catalysed by xylose isomerase: Cpin_1929.
  D-Fructose <=> D-Fructose 6-phosphate. ATP + D-Fructose <=> ADP + D-Fructose 6-phosphate (R00760, EC 2.7.1.4). Catalysed by fructokinase: Cpin_0562.
  D-Fructose 1-phosphate <=> Glycerone phosphate. D-Fructose 1-phosphate <=> Glycerone phosphate + D-Glyceraldehyde (R02568, EC 4.1.2.13). Catalysed by fructose-bisphosphate aldolase, class II: Cpin_3665; fructose-bisphosphate aldolase, class I: Cpin_2203.
  alpha-D-Glucose <=> beta-D-Glucose (R01602, EC 5.1.3.3). Catalysed by aldose 1-epimerase: Cpin_0489, Cpin_1930, Cpin_3593.
  beta-D-Glucose <=> beta-D-Glucose 6-phosphate. ATP + beta-D-Glucose <=> ADP + beta-D-Glucose 6-phosphate (R01600, EC 2.7.1.2). Catalysed by glucokinase: Cpin_6562.
  beta-D-Glucose <=> beta-D-Glucose 6-phosphate. Polyphosphate + beta-D-Glucose <=> Polyphosphate + beta-D-Glucose 6-phosphate (R02187, EC 2.7.1.63). Catalysed by polyphosphate glucokinase: Cpin_4521.
  alpha-D-Glucose <=> Dextrin. Dextrin + H2O <=> D-Glucose + Dextrin (R01791, EC 3.2.1.10, 3.2.1.3). Catalysed by oligo-1,6-glucosidase: Cpin_2575; glucan 1,4-alpha-glucosidase: Cpin_5767.
  CTP <=> CMP. CTP + H2O <=> CMP + Diphosphate (R00515, EC 3.6.1.-). Catalysed by nucleoside triphosphate pyrophosphatase: Cpin_1959.
  CMP <=> Cytidine. CMP + H2O <=> Cytidine + Orthophosphate (R00511, EC 3.1.3.5). Catalysed by 5'/3'-nucleotidase: Cpin_2160, Cpin_7059.
  Cytidine <=> Uridine. Cytidine + H2O <=> Uridine + Ammonia (R01878, EC 3.5.4.5). Catalysed by cytidine deaminase: Cpin_6435.
  Cytidine <=> Cytosine. Cytidine + Orthophosphate <=> Cytosine + alpha-D-Ribose 1-phosphate (R02296, EC 2.4.2.2). Catalysed by purine/pyrimidine-nucleoside phosphorylase: Cpin_2498.
  CDP <=> CMP. ATP + CMP <=> ADP + CDP (R00512, EC 2.7.4.25). Catalysed by CMP/dCMP kinase: Cpin_6626.
  dCTP <=> dUTP. dCTP + H2O <=> dUTP + Ammonia (R02325, EC 3.5.4.13). Catalysed by dCTP deaminase: Cpin_6270.
  dUDP <=> dUMP. ATP + dUMP <=> ADP + dUDP (R02098, EC 2.7.4.9). Catalysed by dTMP kinase: Cpin_0636.
  L-Serine <=> Dehydroalanine. L-Serine <=> Dehydroalanine + H2O (R00590, EC 4.3.1.17). Catalysed by L-serine dehydratase: Cpin_6242.
  L-Serine <=> L-Cysteine. L-Serine + Hydrogen sulfide <=> L-Cysteine + H2O (R00891, EC 4.2.1.22). Catalysed by cystathionine beta-synthase: Cpin_3667.
  L-Serine <=> 5,10-Methylenetetrahydromethanopterin. L-Serine + 5,6,7,8-Tetrahydromethanopterin <=> 5,10-Methylenetetrahydromethanopterin + Glycine + H2O (R09099, EC 2.1.2.1). Catalysed by glycine hydroxymethyltransferase: Cpin_7293.
  Chitin <=> N-Acetyl-D-glucosamine. Chitin + H2O <=> N-Acetyl-D-glucosamine + Chitin (R01206, EC 3.2.1.14). Catalysed by chitinase: Cpin_2186.
  Chitin <=> Chitobiose. Chitin + H2O <=> Chitobiose + Chitin (R02334, EC 3.2.1.14). Catalysed by chitinase: Cpin_2186.
  Chitobiose <=> N-Acetyl-D-glucosamine. Chitobiose + H2O <=> 2 N-Acetyl-D-glucosamine (R00022, EC 3.2.1.52). Catalysed by beta-N-acetylhexosaminidase: Cpin_0839; hexosaminidase: Cpin_1487, Cpin_1798, Cpin_1915, Cpin_4994, Cpin_5260.
  Uroporphyrinogen I <=> Coproporphyrinogen I. Uroporphyrinogen I <=> Coproporphyrinogen I + 4 CO2 (R04972, EC 4.1.1.37). Catalysed by uroporphyrinogen decarboxylase: Cpin_6502.
  Protoporphyrin <=> Magnesium protoporphyrin. ATP + Protoporphyrin + Magnesium cation + H2O <=> ADP + Orthophosphate + Magnesium protoporphyrin + 2 H+ (R03877, EC 6.6.1.1). Catalysed by magnesium chelatase subunit I: Cpin_4481, Cpin_4671.
  Heme <=> Heme O. Heme + H2O + trans,trans-Farnesyl diphosphate <=> Heme O + Diphosphate (R07411, EC 2.5.1.141). Catalysed by heme o synthase: Cpin_0521.
  Heme O <=> Heme A. Heme O + H2O + 2 Acceptor <=> Heme A + 2 Reduced acceptor (R07412, EC 1.17.99.9). Catalysed by heme a synthase: Cpin_0841.
  Hydroxyproline <=> L-1-Pyrroline-3-hydroxy-5-carboxylate. Hydroxyproline + NAD+ <=> L-1-Pyrroline-3-hydroxy-5-carboxylate + NADH + H+ (R03291, EC 1.5.1.2). Catalysed by pyrroline-5-carboxylate reductase: Cpin_0657.
  Hydroxyproline <=> L-1-Pyrroline-3-hydroxy-5-carboxylate. Hydroxyproline + NADP+ <=> L-1-Pyrroline-3-hydroxy-5-carboxylate + NADPH + H+ (R03293, EC 1.5.1.2). Catalysed by pyrroline-5-carboxylate reductase: Cpin_0657.
  alpha-D-Ribose 1-phosphate <=> D-Ribose 5-phosphate (R01057, EC 5.4.2.2). Catalysed by phosphoglucomutase: Cpin_5884.
  UMP <=> UTP. UTP + H2O <=> UMP + Diphosphate (R00662, EC 3.6.1.-). Catalysed by nucleoside triphosphate pyrophosphatase: Cpin_1959.
  UMP <=> Uridine. UMP + H2O <=> Uridine + Orthophosphate (R00963, EC 3.1.3.5). Catalysed by 5'/3'-nucleotidase: Cpin_2160, Cpin_7059.
  UMP <=> Uracil. UMP + Diphosphate <=> Uracil + 5-Phospho-alpha-D-ribose 1-diphosphate (R00966, EC 2.4.2.9). Catalysed by uracil phosphoribosyltransferase: Cpin_1195; pyrimidine operon attenuation protein / uracil phosphoribosyltransferase: Cpin_5488, Cpin_5885.
  Thiamin diphosphate <=> Thiamin monophosphate. Thiamin diphosphate + H2O <=> Thiamin monophosphate + Orthophosphate (R00615, EC 3.6.1.-). Catalysed by ribosome biogenesis GTPase / thiamine phosphate phosphatase: Cpin_0429.
  Thiamin diphosphate <=> Thiamin triphosphate. Thiamin diphosphate + ADP <=> Thiamin triphosphate + AMP (R11319, EC 2.7.4.3). Catalysed by adenylate kinase: Cpin_0838.
  1-Phosphatidyl-D-myo-inositol <=> Inositol 1-phosphate. 1-Phosphatidyl-D-myo-inositol + H2O <=> Inositol 1-phosphate + 1,2-Diacyl-sn-glycerol (R03332, EC 3.1.4.3, 4.6.1.13). Catalysed by phospholipase C: Cpin_1336, Cpin_3449; 1-phosphatidylinositol phosphodiesterase: Cpin_5471.
  Inositol 1-phosphate <=> myo-Inositol. Inositol 1-phosphate + H2O <=> myo-Inositol + Orthophosphate (R01185, EC 3.1.3.25). Catalysed by myo-inositol-1(or 4)-monophosphatase: Cpin_1028, Cpin_3772, Cpin_6411.
  Menaquinone <=> Menaquinol. Menaquinone + H+ + NADH <=> Menaquinol + NAD+ (R02964, EC 1.6.5.2). Catalysed by NAD(P)H dehydrogenase (quinone): Cpin_6649; NAD(P)H dehydrogenase (quinone): Cpin_5355; NAD(P)H dehydrogenase (quinone): Cpin_0253, Cpin_0640, Cpin_4244.
  4-Hydroxybenzoate <=> 3,4-Dihydroxybenzoate. 4-Hydroxybenzoate + Oxygen + NADPH + H+ <=> 3,4-Dihydroxybenzoate + NADP+ + H2O (R01298, EC 1.14.13.2). Catalysed by p-hydroxybenzoate 3-monooxygenase: Cpin_3796.
  2-Polyprenyl-6-methoxy-1,4-benzoquinone <=> 2-Polyprenyl-3-methyl-6-methoxy-1,4-benzoquinone. 2-Polyprenyl-6-methoxy-1,4-benzoquinone + S-Adenosyl-L-methionine <=> 2-Polyprenyl-3-methyl-6-methoxy-1,4-benzoquinone + S-Adenosyl-L-homocysteine (R08774). Catalysed by demethylmenaquinone methyltransferase / 2-methoxy-6-polyprenyl-1,4-benzoquinol methylase: Cpin_7094.
  Links Ubiquinol and Ubiquinone. 2 Ubiquinol + Oxygen + 4 H+ <=> 2 Ubiquinone + 2 H2O + 4 H+ (R11325, EC 7.1.1.7). Catalysed by cytochrome bd ubiquinol oxidase subunit I: Cpin_2612; cytochrome bd ubiquinol oxidase subunit II: Cpin_2613.
  L-Homocysteine <=> Hydrogen sulfide. L-Homocysteine + H2O <=> Hydrogen sulfide + Ammonia + 2-Oxobutanoate (R01283, EC 4.4.1.2). Catalysed by cystathionine gamma-lyase / homocysteine desulfhydrase: Cpin_1963.
  meso-2,6-Diaminoheptanedioate <=> UDP-N-acetylmuramoyl-L-alanyl-gamma-D-glutamyl-meso-2,6-diaminopimelate. ATP + UDP-N-acetylmuramoyl-L-alanyl-D-glutamate + meso-2,6-Diaminoheptanedioate <=> ADP + Orthophosphate + UDP-N-acetylmuramoyl-L-alanyl-gamma-D-glutamyl-meso-2,6-diaminopimelate (R02788, EC 6.3.2.13). Catalysed by UDP-N-acetylmuramoyl-L-alanyl-D-glutamate--2,6-diaminopimelate ligase: Cpin_6974.
  UDP-N-acetylmuramoyl-L-alanyl-gamma-D-glutamyl-meso-2,6-diaminopimelate <=> UDP-N-acetylmuramoyl-L-alanyl-D-glutamyl-6-carboxy-L-lysyl-D-alanyl-D-alanine. ATP + UDP-N-acetylmuramoyl-L-alanyl-gamma-D-glutamyl-meso-2,6-diaminopimelate + D-Alanyl-D-alanine <=> ADP + Orthophosphate + UDP-N-acetylmuramoyl-L-alanyl-D-glutamyl-6-carboxy-L-lysyl-D-alanyl-D-alanine (R04617, EC 6.3.2.10). Catalysed by Alr-MurF fusion protein: Cpin_0233; UDP-N-acetylmuramoyl-tripeptide--D-alanyl-D-alanine ligase: Cpin_0227.
  UDP-N-acetylmuramoyl-L-alanyl-D-glutamyl-6-carboxy-L-lysyl-D-alanyl-D-alanine <=> Undecaprenyl-diphospho-N-acetylmuramoyl-L-alanyl-D-glutamyl-meso-2,6-diaminopimeloyl-D-alanyl-D-alanine. UDP-N-acetylmuramoyl-L-alanyl-D-glutamyl-6-carboxy-L-lysyl-D-alanyl-D-alanine + di-trans,poly-cis-Undecaprenyl phosphate <=> UMP + Undecaprenyl-diphospho-N-acetylmuramoyl-L-alanyl-D-glutamyl-meso-2,6-diaminopimeloyl-D-alanyl-D-alanine (R05630, EC 2.7.8.13). Catalysed by phospho-N-acetylmuramoyl-pentapeptide-transferase: Cpin_6975.
  Undecaprenyl-diphospho-N-acetylmuramoyl-L-alanyl-D-glutamyl-meso-2,6-diaminopimeloyl-D-alanyl-D-alanine <=> Undecaprenyl-diphospho-N-acetylmuramoyl-(N-acetylglucosamine)-L-alanyl-D-glutamyl-meso-2,6-diaminopimeloyl-D-alanyl-D-alanine. Undecaprenyl-diphospho-N-acetylmuramoyl-L-alanyl-D-glutamyl-meso-2,6-diaminopimeloyl-D-alanyl-D-alanine + UDP-N-acetyl-alpha-D-glucosamine <=> Undecaprenyl-diphospho-N-acetylmuramoyl-(N-acetylglucosamine)-L-alanyl-D-glutamyl-meso-2,6-diaminopimeloyl-D-alanyl-D-alanine + UDP (R05032, EC 2.4.1.227). Catalysed by UDP-N-acetylglucosamine--N-acetylmuramyl-(pentapeptide) pyrophosphoryl-undecaprenol N-acetylglucosamine transferase: Cpin_6978.
  Sucrose <=> D-Glucose + D-Fructose. Sucrose + H2O <=> D-Fructose + D-Glucose (R00801, EC 3.2.1.10, 3.2.1.20). Catalysed by oligo-1,6-glucosidase: Cpin_2575; alpha-glucosidase: Cpin_3099, Cpin_5410, Cpin_5769.
  alpha,alpha-Trehalose <=> D-Glucose. alpha,alpha-Trehalose + H2O <=> 2 D-Glucose (R00010, EC 3.2.1.28). Catalysed by alpha,alpha-trehalase: Cpin_5070.
  UDP-glucose <=> alpha,alpha'-Trehalose 6-phosphate. UDP-glucose + alpha-D-Glucose 6-phosphate <=> UDP + alpha,alpha'-Trehalose 6-phosphate (R02737, EC 2.4.1.15). Catalysed by trehalose 6-phosphate synthase/phosphatase: Cpin_4022.
  alpha,alpha'-Trehalose 6-phosphate <=> alpha,alpha-Trehalose. alpha,alpha'-Trehalose 6-phosphate + H2O <=> alpha,alpha-Trehalose + Orthophosphate (R02778, EC 3.1.3.12). Catalysed by trehalose 6-phosphate synthase/phosphatase: Cpin_4022.
  Cellobiose <=> D-Glucose. Cellobiose + H2O <=> 2 D-Glucose (R00306, EC 3.2.1.21). Catalysed by beta-glucosidase: Cpin_0323, Cpin_1816, Cpin_2862; beta-glucosidase: Cpin_1838.
  Cellulose <=> Cellodextrin. Cellulose + H2O <=> Cellulose + Cellodextrin (R11307, EC 3.2.1.4). Catalysed by endoglucanase: Cpin_2009, Cpin_2580, Cpin_4149, Cpin_4289, Cpin_6252, Cpin_6813.
  Cellodextrin <=> Cellobiose. Cellodextrin + (n-2) H2O <=> (n-2) D-Glucose + Cellobiose (R02887, EC 3.2.1.21). Catalysed by beta-glucosidase: Cpin_0323, Cpin_1816, Cpin_2862; beta-glucosidase: Cpin_1838.
  Cellodextrin <=> Cellobiose (R11308, EC 3.2.1.4). Catalysed by endoglucanase: Cpin_2009, Cpin_2580, Cpin_4149, Cpin_4289, Cpin_6252, Cpin_6813.
  beta-D-Glucoside <=> D-Glucose. beta-D-Glucoside + H2O <=> D-Glucose + ROH (R03527, EC 3.2.1.21). Catalysed by beta-glucosidase: Cpin_0323, Cpin_1816, Cpin_2862; beta-glucosidase: Cpin_1838.
  D-Glucuronolactone <=> D-Glucarate. D-Glucuronolactone + NAD+ + 2 H2O <=> D-Glucarate + NADH + H+ (R02957, EC 1.2.1.3). Catalysed by aldehyde dehydrogenase (NAD+): Cpin_0449, Cpin_2087.
  L-Arabinose <=> L-Ribulose (R01761, EC 5.3.1.4). Catalysed by L-arabinose isomerase: Cpin_3996.
  O-Succinyl-L-homoserine <=> L-Homocysteine. O-Succinyl-L-homoserine + Hydrogen sulfide <=> L-Homocysteine + Succinate (R01288, EC 2.5.1.-). Catalysed by O-succinylhomoserine sulfhydrylase: Cpin_3732.
  Indolepyruvate <=> Indole-3-acetaldehyde. Indolepyruvate <=> Indole-3-acetaldehyde + CO2 (R01974, EC 4.1.1.74). Catalysed by indolepyruvate decarboxylase: Cpin_1754.
  Indole-3-acetaldehyde <=> Indole-3-acetate. Indole-3-acetaldehyde + NAD+ + H2O <=> Indole-3-acetate + NADH + H+ (R02678, EC 1.2.1.3). Catalysed by aldehyde dehydrogenase (NAD+): Cpin_0449, Cpin_2087.
  L-Formylkynurenine <=> Formylanthranilate. L-Formylkynurenine + H2O <=> Formylanthranilate + L-Alanine (R03936, EC 3.7.1.3). Catalysed by kynureninase: Cpin_1147.
  Anthranilate <=> L-Kynurenine. L-Kynurenine + H2O <=> Anthranilate + L-Alanine (R00987, EC 3.7.1.3). Catalysed by kynureninase: Cpin_1147.
  3-Hydroxyanthranilate <=> Cinnavalininate. 2 3-Hydroxyanthranilate + 4 Oxygen <=> Cinnavalininate + 2 Superoxide + 2 Hydrogen peroxide + 2 H+ (R02670, EC 1.11.1.21, 1.11.1.6). Catalysed by catalase: Cpin_2389, Cpin_5844; catalase-peroxidase: Cpin_5378.
  Nicotinate D-ribonucleotide <=> Nicotinate D-ribonucleoside. Nicotinate D-ribonucleotide + H2O <=> Nicotinate D-ribonucleoside + Orthophosphate (R03346, EC 3.1.3.5). Catalysed by 5'/3'-nucleotidase: Cpin_2160, Cpin_7059.
  Nicotinate D-ribonucleoside <=> Nicotinate. Nicotinate D-ribonucleoside + Orthophosphate <=> Nicotinate + alpha-D-Ribose 1-phosphate + H+ (R02295, EC 2.4.2.1). Catalysed by purine-nucleoside phosphorylase: Cpin_6601, Cpin_7245.
  NAD+ <=> NADP+. ATP + NAD+ <=> ADP + NADP+ (R00104, EC 2.7.1.23). Catalysed by NAD+ kinase: Cpin_1049.
  NAD+ <=> Nicotinamide. NAD+ + Histone N6-acetyl-L-lysine + H2O <=> Nicotinamide + Histone-L-lysine + O-Acetyl-ADP-ribose + H+ (R10633, EC 2.3.1.286). Catalysed by NAD-dependent protein deacetylase/lipoamidase: Cpin_5448.
  NAD+ <=> Nicotinamide. NAD+ + Protein N6-acetyl-L-lysine + H2O <=> Nicotinamide + Protein lysine + O-Acetyl-ADP-ribose + H+ (R10634, EC 2.3.1.286). Catalysed by NAD-dependent protein deacetylase/lipoamidase: Cpin_5448.
  NAD+ <=> NADP+. NADPH + NAD+ + H+ <=> NADP+ + NADH + H+ (R13176, EC 7.1.1.1). Catalysed by proton-translocating NAD(P)+ transhydrogenase subunit alpha: Cpin_6490, Cpin_6491; proton-translocating NAD(P)+ transhydrogenase subunit beta: Cpin_6489.
  dGDP <=> dGTP. dGTP + Pyruvate <=> dGDP + Phosphoenolpyruvate (R01858, EC 2.7.1.40). Catalysed by pyruvate kinase: Cpin_2321.
  dGDP <=> dGMP. ATP + dGMP <=> ADP + dGDP (R02090, EC 2.7.4.8). Catalysed by guanylate kinase: Cpin_1016.
  dCDP <=> dCMP. ATP + dCMP <=> ADP + dCDP (R01665, EC 2.7.4.25). Catalysed by CMP/dCMP kinase: Cpin_6626.
  Links Enzyme N6-(lipoyl)lysine + 4-Methyl-2-oxopentanoate and [Dihydrolipoyllysine-residue (2-methylpropanoyl)transferase] S-(3-methylbutanoyl)dihydrolipoyllysine. 4-Methyl-2-oxopentanoate + Enzyme N6-(lipoyl)lysine <=> [Dihydrolipoyllysine-residue (2-methylpropanoyl)transferase] S-(3-methylbutanoyl)dihydrolipoyllysine + CO2 (R01702, EC 1.2.4.4). Catalysed by 2-oxoisovalerate dehydrogenase E1 component: Cpin_0808, Cpin_1538.
  1,4-beta-D-Mannan <=> D-Mannose. 1,4-beta-D-Mannan + (n-1) H2O <=> n D-Mannose (R01332, EC 3.2.1.78). Catalysed by mannan endo-1,4-beta-mannosidase: Cpin_5393.
  L-Alanine <=> Pyruvate. L-Alanine + NAD+ + H2O <=> Pyruvate + Ammonia + NADH + H+ (R00396, EC 1.4.1.1). Catalysed by alanine dehydrogenase: Cpin_1259.
  L-Alanine <=> D-Alanine (R00401, EC 5.1.1.1). Catalysed by Alr-MurF fusion protein: Cpin_0233.
  Indole <=> L-Tryptophan. L-Serine + Indole <=> L-Tryptophan + H2O (R00674, EC 4.2.1.20). Catalysed by tryptophan synthase alpha chain: Cpin_1828; tryptophan synthase beta chain: Cpin_1827.
  Pyridoxal phosphate <=> Pyridoxamine phosphate. Pyridoxamine phosphate + H2O + Oxygen <=> Pyridoxal phosphate + Ammonia + Hydrogen peroxide (R00277, EC 1.4.3.5). Catalysed by pyridoxamine 5'-phosphate oxidase: Cpin_0886.
  D-Gluconic acid <=> D-Glucono-1,5-lactone. D-Glucono-1,5-lactone + H2O <=> D-Gluconic acid (R01519, EC 3.1.1.17). Catalysed by gluconolactonase: Cpin_0871, Cpin_6025.
  D-Glucono-1,5-lactone <=> beta-D-Glucose. beta-D-Glucose + NAD+ <=> D-Glucono-1,5-lactone + NADH + H+ (R01520, EC 1.1.1.47). Catalysed by glucose 1-dehydrogenase: Cpin_0947.
  D-Glucono-1,5-lactone <=> beta-D-Glucose. beta-D-Glucose + NADP+ <=> D-Glucono-1,5-lactone + NADPH + H+ (R01521, EC 1.1.1.47). Catalysed by glucose 1-dehydrogenase: Cpin_0947.
  D-Glucono-1,5-lactone <=> D-Glucose. D-Glucose + Ubiquinone <=> D-Glucono-1,5-lactone + Ubiquinol (R06620, EC 1.1.5.2). Catalysed by quinoprotein glucose dehydrogenase: Cpin_2704.
  D-Gluconic acid <=> 6-Phospho-D-gluconate. ATP + D-Gluconic acid <=> ADP + 6-Phospho-D-gluconate (R01737, EC 2.7.1.12). Catalysed by gluconokinase: Cpin_0820.
  2-Dehydro-3-deoxy-D-gluconate <=> (4S)-4,6-Dihydroxy-2,5-dioxohexanoate. 2-Dehydro-3-deoxy-D-gluconate + NAD+ <=> (4S)-4,6-Dihydroxy-2,5-dioxohexanoate + NADH + H+ (R01542, EC 1.1.1.127). Catalysed by 2-dehydro-3-deoxy-D-gluconate 5-dehydrogenase: Cpin_6825.
  Tryptamine <=> Indole-3-acetaldehyde. Tryptamine + H2O + Oxygen <=> Indole-3-acetaldehyde + Ammonia + Hydrogen peroxide (R02173, EC 1.4.3.4). Catalysed by monoamine oxidase: Cpin_0081, Cpin_5977.
  Thymine <=> Thymidine. Thymidine + Orthophosphate <=> Thymine + 2-Deoxy-D-ribose 1-phosphate (R01570, EC 2.4.2.2). Catalysed by purine/pyrimidine-nucleoside phosphorylase: Cpin_2498.
  Thymidine <=> dTMP. ATP + Thymidine <=> ADP + dTMP (R01567, EC 2.7.1.21). Catalysed by thymidine kinase: Cpin_1517.
  dTTP <=> dTMP. dTTP + H2O <=> dTMP + Diphosphate (R11323, EC 3.6.1.-). Catalysed by nucleoside triphosphate pyrophosphatase: Cpin_1959.
  Thymidine <=> dTMP. dTMP + H2O <=> Thymidine + Orthophosphate (R01569, EC 3.1.3.5). Catalysed by 5'/3'-nucleotidase: Cpin_2160, Cpin_7059.
  7,8-Diaminononanoate <=> 8-Amino-7-(carboxyamino)nonanoate. 7,8-Diaminononanoate + CO2 <=> 8-Amino-7-(carboxyamino)nonanoate (R12933, EC 6.3.3.3). Catalysed by dethiobiotin synthetase: Cpin_3668.
  3-Hydroxypimeloyl-CoA <=> 3-Oxopimeloyl-CoA. 3-Hydroxypimeloyl-CoA + NAD+ <=> 3-Oxopimeloyl-CoA + NADH + H+ (R05305, EC 1.1.1.35). Catalysed by 3-hydroxyacyl-CoA dehydrogenase: Cpin_7062.
  3-Oxopimeloyl-CoA <=> Glutaryl-CoA. 3-Oxopimeloyl-CoA + CoA <=> Glutaryl-CoA + Acetyl-CoA (R05586, EC 2.3.1.16). Catalysed by acetyl-CoA acyltransferase: Cpin_7110.
  Biotin <=> Biotinyl-5'-AMP. ATP + Biotin <=> Diphosphate + Biotinyl-5'-AMP (R01074, EC 6.3.4.15). Catalysed by BirA family transcriptional regulator, biotin operon repressor / biotin---[acetyl-CoA-carboxylase] ligase: Cpin_0468.
  Biotinyl-5'-AMP <=> Holo-[carboxylase]. Biotinyl-5'-AMP + Apo-[carboxylase] <=> AMP + Holo-[carboxylase] (R05145, EC 6.3.4.15). Catalysed by BirA family transcriptional regulator, biotin operon repressor / biotin---[acetyl-CoA-carboxylase] ligase: Cpin_0468.
  Allantoate <=> (S)-Ureidoglycine. Allantoate + H2O <=> (S)-Ureidoglycine + Ammonia + CO2 (R02423, EC 3.5.3.9). Catalysed by allantoate deiminase: Cpin_6770.
  (S)-Ureidoglycine <=> (S)-Ureidoglycolate. (S)-Ureidoglycine + H2O <=> (S)-Ureidoglycolate + Ammonia (R05554, EC 3.5.3.26). Catalysed by (S)-ureidoglycine aminohydrolase: Cpin_6771.
  Urea <=> HCO3-. Urea + 2 H2O <=> HCO3- + 2 Ammonia (R13420, EC 3.5.1.5). Catalysed by urease subunit alpha: Cpin_1474; urease subunit beta: Cpin_1473; urease subunit gamma: Cpin_1472.
  HCO3- <=> CO2. HCO3- + H+ <=> CO2 + H2O (R10092, EC 4.2.1.1). Catalysed by carbonic anhydrase: Cpin_0779, Cpin_2698, Cpin_6530.
  Starch <=> alpha-D-Glucose. Starch + H2O <=> D-Glucose + Starch (R01790, EC 3.2.1.3). Catalysed by glucan 1,4-alpha-glucosidase: Cpin_5767.
  Starch <=> Dextrin. Starch <=> Dextrin + Maltose (R02112, EC 3.2.1.1). Catalysed by alpha-amylase: Cpin_2176; maltose alpha-D-glucosyltransferase / alpha-amylase: Cpin_5642.
  Maltodextrin <=> Maltose. Maltodextrin + H2O <=> Maltose (R11262, EC 3.2.1.1). Catalysed by alpha-amylase: Cpin_2176; maltose alpha-D-glucosyltransferase / alpha-amylase: Cpin_5642.
  Maltose <=> D-Glucose. Maltose + H2O <=> 2 D-Glucose (R00028, EC 3.2.1.20). Catalysed by alpha-glucosidase: Cpin_3099, Cpin_5410, Cpin_5769.
  Maltose <=> D-Glucose. Maltose + Orthophosphate <=> D-Glucose + beta-D-Glucose 1-phosphate (R01555, EC 2.4.1.8). Catalysed by maltose phosphorylase: Cpin_5087.
  Maltose <=> alpha,alpha-Trehalose (R01557, EC 5.4.99.16). Catalysed by maltose alpha-D-glucosyltransferase / alpha-amylase: Cpin_5642.
  4a-Hydroxytetrahydrobiopterin <=> Dihydrobiopterin. 4a-Hydroxytetrahydrobiopterin <=> Dihydrobiopterin + H2O (R04734, EC 4.2.1.96). Catalysed by 4a-hydroxytetrahydrobiopterin dehydratase: Cpin_1008.
  Tetrahydrobiopterin <=> 7,8-Dihydrobiopterin. Tetrahydrobiopterin + NADP+ <=> 7,8-Dihydrobiopterin + NADPH + H+ (R11765, EC 1.5.1.3). Catalysed by dihydrofolate reductase: Cpin_6452.
  O-Acetyl-L-serine <=> S-Sulfo-L-cysteine. O-Acetyl-L-serine + Thiosulfate <=> S-Sulfo-L-cysteine + Acetate (R03132, EC 2.5.1.144). Catalysed by S-sulfo-L-cysteine synthase (O-acetyl-L-serine-dependent): Cpin_6440.
  Naringenin 7-O-beta-D-glucoside <=> Naringin. Naringin + H2O <=> Naringenin 7-O-beta-D-glucoside + beta-L-Rhamnose (R13064, EC 3.2.1.40). Catalysed by alpha-L-rhamnosidase: Cpin_1729, Cpin_1807, Cpin_1811, Cpin_2737, Cpin_4188, Cpin_5663, Cpin_6131.
  Naringenin <=> Naringenin 7-O-beta-D-glucoside. Naringenin 7-O-beta-D-glucoside + H2O <=> Naringenin + beta-D-Glucose (R13081, EC 3.2.1.21). Catalysed by beta-glucosidase: Cpin_0323, Cpin_1816, Cpin_2862; beta-glucosidase: Cpin_1838.
  Tyramine <=> 4-Hydroxyphenylacetaldehyde. Tyramine + H2O + Oxygen <=> 4-Hydroxyphenylacetaldehyde + Ammonia + Hydrogen peroxide (R02382, EC 1.4.3.4). Catalysed by monoamine oxidase: Cpin_0081, Cpin_5977.
  L-2,4-Diaminobutanoate <=> 1,3-Diaminopropane. L-2,4-Diaminobutanoate <=> 1,3-Diaminopropane + CO2 (R07650, EC 4.1.1.86). Catalysed by L-2,4-diaminobutyrate decarboxylase: Cpin_2835.
  (S)-4-Hydroxymandelonitrile <=> Dhurrin. Dhurrin + H2O <=> (S)-4-Hydroxymandelonitrile + beta-D-Glucose (R10035, EC 3.2.1.21). Catalysed by beta-glucosidase: Cpin_0323, Cpin_1816, Cpin_2862; beta-glucosidase: Cpin_1838.
  3-Dehydrosphinganine <=> Oxidized ceramide. 3-Dehydrosphinganine + Acyl-CoA <=> Oxidized ceramide + CoA (R13552, EC 2.3.1.-). Catalysed by bacterial ceramide synthase: Cpin_2398.
  N-Acylsphingosine <=> Glucosylceramide. Glucosylceramide + H2O <=> D-Glucose + N-Acylsphingosine (R01498, EC 3.2.1.45). Catalysed by glucosylceramidase: Cpin_3590, Cpin_4356, Cpin_6735, Cpin_6736.
  Reduced FMN <=> Prenylated FMNH2. Dimethylallyl phosphate + Reduced FMN <=> Prenylated FMNH2 + Orthophosphate (R11225, EC 2.5.1.129). Catalysed by flavin prenyltransferase: Cpin_2344.
  L-Ribulose 5-phosphate <=> L-Ribulose. ATP + L-Ribulose <=> ADP + L-Ribulose 5-phosphate (R02439, EC 2.7.1.16). Catalysed by L-ribulokinase: Cpin_3994.
  S-(Hydroxymethyl)glutathione <=> S-Formylglutathione. S-(Hydroxymethyl)glutathione + NAD+ <=> S-Formylglutathione + NADH + H+ (R06983, EC 1.1.1.284). Catalysed by S-(hydroxymethyl)glutathione dehydrogenase / alcohol dehydrogenase: Cpin_5047.
  (GalNAc)2 (GlcA)1 (S)2 <=> DWA-2. G12336 + H2O <=> DWA-2 + N-Acetylgalactosamine 4-sulfate (R07825, EC 3.2.1.35). Catalysed by hyaluronoglucosaminidase: Cpin_5708.
  Molybdoenzyme molybdenum cofactor <=> Guanylyl molybdenum cofactor. Molybdoenzyme molybdenum cofactor + GTP <=> Guanylyl molybdenum cofactor + Diphosphate (R11581, EC 2.7.7.77). Catalysed by molybdenum cofactor guanylyltransferase: Cpin_0203.
  Molybdoenzyme molybdenum cofactor <=> Cytidylyl molybdenum cofactor. Molybdoenzyme molybdenum cofactor + CTP <=> Cytidylyl molybdenum cofactor + Diphosphate (R11582, EC 2.7.7.76). Catalysed by molybdenum cofactor cytidylyltransferase: Cpin_4136.
  Dopamine <=> 3,4-Dihydroxyphenylacetaldehyde. Dopamine + H2O + Oxygen <=> 3,4-Dihydroxyphenylacetaldehyde + Ammonia + Hydrogen peroxide (R04300, EC 1.4.3.4). Catalysed by monoamine oxidase: Cpin_0081, Cpin_5977.
  3-Methoxytyramine <=> 3-Methoxy-4-hydroxyphenylacetaldehyde. 3-Methoxytyramine + H2O + Oxygen <=> 3-Methoxy-4-hydroxyphenylacetaldehyde + Hydrogen peroxide + Ammonia (R04890, EC 1.4.3.4). Catalysed by monoamine oxidase: Cpin_0081, Cpin_5977.
  Propanoate <=> Propanoyl-CoA. ATP + Propanoate + CoA <=> AMP + Diphosphate + Propanoyl-CoA (R00925, EC 6.2.1.1). Catalysed by acetyl-CoA synthetase: Cpin_0917.
  Propanoate <=> Propanoyl phosphate. ATP + Propanoate <=> ADP + Propanoyl phosphate (R01353, EC 2.7.2.1). Catalysed by acetate kinase: Cpin_6386.
  D-Tagatose 6-phosphate <=> D-Tagatose 1,6-bisphosphate. D-Tagatose 6-phosphate + ATP <=> D-Tagatose 1,6-bisphosphate + ADP (R03236, EC 2.7.1.11). Catalysed by 6-phosphofructokinase 1: Cpin_2322.
  D-Tagatose 6-phosphate <=> D-Tagatose 1,6-bisphosphate. CTP + D-Tagatose 6-phosphate <=> CDP + D-Tagatose 1,6-bisphosphate (R03237, EC 2.7.1.11). Catalysed by 6-phosphofructokinase 1: Cpin_2322.
  D-Tagatose 6-phosphate <=> D-Tagatose 1,6-bisphosphate. UTP + D-Tagatose 6-phosphate <=> UDP + D-Tagatose 1,6-bisphosphate (R03238, EC 2.7.1.11). Catalysed by 6-phosphofructokinase 1: Cpin_2322.
  D-Tagatose 6-phosphate <=> D-Tagatose 1,6-bisphosphate. ITP + D-Tagatose 6-phosphate <=> IDP + D-Tagatose 1,6-bisphosphate (R03239, EC 2.7.1.11). Catalysed by 6-phosphofructokinase 1: Cpin_2322.
  myo-Inositol 4-phosphate <=> myo-Inositol. myo-Inositol 4-phosphate + H2O <=> myo-Inositol + Orthophosphate (R01186, EC 3.1.3.25). Catalysed by myo-inositol-1(or 4)-monophosphatase: Cpin_1028, Cpin_3772, Cpin_6411.
  Agmatine <=> N-Carbamoylputrescine. Agmatine + H2O <=> N-Carbamoylputrescine + Ammonia (R01416, EC 3.5.3.12). Catalysed by agmatine deiminase: Cpin_3937.
  N-Carbamoylputrescine <=> Putrescine. N-Carbamoylputrescine + H2O <=> Putrescine + CO2 + Ammonia (R01152, EC 3.5.1.53). Catalysed by N-carbamoylputrescine amidase: Cpin_3938.
  4-Aminobutyraldehyde <=> 4-Aminobutanoate. 4-Aminobutyraldehyde + NADP+ + H2O <=> 4-Aminobutanoate + NADPH + H+ (R01986, EC 1.2.1.3). Catalysed by aldehyde dehydrogenase (NAD+): Cpin_0449, Cpin_2087.
  4-Aminobutyraldehyde <=> 4-Aminobutanoate. 4-Aminobutyraldehyde + NAD+ + H2O <=> 4-Aminobutanoate + NADH + H+ (R02549, EC 1.2.1.3). Catalysed by aldehyde dehydrogenase (NAD+): Cpin_0449, Cpin_2087.
  L-Noradrenaline <=> 3,4-Dihydroxymandelaldehyde. L-Noradrenaline + H2O + Oxygen <=> 3,4-Dihydroxymandelaldehyde + Ammonia + Hydrogen peroxide (R02532, EC 1.4.3.4). Catalysed by monoamine oxidase: Cpin_0081, Cpin_5977.
  3,4-Dihydroxymandelaldehyde <=> L-Adrenaline. L-Adrenaline + H2O + Oxygen <=> 3,4-Dihydroxymandelaldehyde + Methylamine + Hydrogen peroxide (R02919, EC 1.4.3.4). Catalysed by monoamine oxidase: Cpin_0081, Cpin_5977.
  L-Metanephrine <=> 3-Methoxy-4-hydroxyphenylglycolaldehyde. L-Metanephrine + H2O + Oxygen <=> 3-Methoxy-4-hydroxyphenylglycolaldehyde + Hydrogen peroxide + Methylamine (R04894, EC 1.4.3.4). Catalysed by monoamine oxidase: Cpin_0081, Cpin_5977.
  3,4-Dihydroxymandelaldehyde <=> 3,4-Dihydroxyphenylethyleneglycol. 3,4-Dihydroxyphenylethyleneglycol + NAD+ <=> 3,4-Dihydroxymandelaldehyde + NADH + H+ (R04880, EC 1.1.1.1). Catalysed by S-(hydroxymethyl)glutathione dehydrogenase / alcohol dehydrogenase: Cpin_5047.
  L-Normetanephrine <=> 3-Methoxy-4-hydroxyphenylglycolaldehyde. L-Normetanephrine + H2O + Oxygen <=> 3-Methoxy-4-hydroxyphenylglycolaldehyde + Ammonia + Hydrogen peroxide (R04893, EC 1.4.3.4). Catalysed by monoamine oxidase: Cpin_0081, Cpin_5977.
  Creatinine <=> Creatine. Creatinine + H2O <=> Creatine (R01884, EC 3.5.2.10). Catalysed by creatinine amidohydrolase: Cpin_2838.
  L-Glutamate 5-semialdehyde <=> L-Glutamate. L-Glutamate 5-semialdehyde + NAD+ + H2O <=> L-Glutamate + NADH + H+ (R00245, EC 1.2.1.88). Catalysed by 1-pyrroline-5-carboxylate dehydrogenase: Cpin_5491.
  3'-Phosphoadenylyl sulfate <=> Adenylyl sulfate. 3'-Phosphoadenylyl sulfate + H2O <=> Adenylyl sulfate + Orthophosphate (R00508, EC 3.1.3.7). Catalysed by bifunctional oligoribonuclease and PAP phosphatase NrnA: Cpin_5468.
  D-Galactose <=> D-Tagatose (R13545, EC 5.3.1.4). Catalysed by L-arabinose isomerase: Cpin_3996.
  UDP-L-arabinose <=> UDP-L-arabinofuranose (R09009, EC 5.4.99.9). Catalysed by UDP-galactopyranose mutase: Cpin_1076.
  Arabinan <=> L-Arabinose. Arabinan + H2O <=> Arabinan + L-Arabinose (R01762, EC 3.2.1.55). Catalysed by alpha-L-arabinofuranosidase: Cpin_2249, Cpin_4945, Cpin_5217.
  Lactose <=> alpha-D-Glucose + D-Galactose. Lactose + H2O <=> alpha-D-Glucose + D-Galactose (R01678, EC 3.2.1.23). Catalysed by beta-galactosidase: Cpin_0106, Cpin_1810, Cpin_2469, Cpin_2720, Cpin_6171.
  Raffinose <=> Sucrose. Raffinose + H2O <=> D-Galactose + Sucrose (R01103, EC 3.2.1.22). Catalysed by alpha-galactosidase: Cpin_3595, Cpin_5645, Cpin_5646.
  Melibiose <=> D-Glucose. Melibiose + H2O <=> D-Galactose + D-Glucose (R01101, EC 3.2.1.22). Catalysed by alpha-galactosidase: Cpin_3595, Cpin_5645, Cpin_5646.
  D-Gal alpha 1->6D-Gal alpha 1->6D-Glucose <=> D-Galactose. D-Gal alpha 1->6D-Gal alpha 1->6D-Glucose + H2O <=> D-Galactose + Melibiose (R05549, EC 3.2.1.22). Catalysed by alpha-galactosidase: Cpin_3595, Cpin_5645, Cpin_5646.
  Raffinose <=> Stachyose. Stachyose + H2O <=> Raffinose + D-Galactose (R03634, EC 3.2.1.22). Catalysed by alpha-galactosidase: Cpin_3595, Cpin_5645, Cpin_5646.
  sn-Glycerol 3-phosphate <=> Glycerone phosphate. sn-Glycerol 3-phosphate + NAD+ <=> Glycerone phosphate + NADH + H+ (R00842, EC 1.1.1.94). Catalysed by glycerol-3-phosphate dehydrogenase (NAD(P)+): Cpin_0966.
  sn-Glycerol 3-phosphate <=> Glycerone phosphate. sn-Glycerol 3-phosphate + NADP+ <=> Glycerone phosphate + NADPH + H+ (R00844, EC 1.1.1.94). Catalysed by glycerol-3-phosphate dehydrogenase (NAD(P)+): Cpin_0966.
  sn-Glycerol 3-phosphate <=> Glycerol. ATP + Glycerol <=> ADP + sn-Glycerol 3-phosphate (R00847, EC 2.7.1.30). Catalysed by glycerol kinase: Cpin_0727.

The pathway described above: Metabolic pathways - Chitinophaga pinensis
KEGG pathway cpi01100
